De Novo Triacylglycerol Biosynthesis TG(19:0/a-25:0/i-15:0) (SMP0101699, PW102739)

Organism: Mus musculus
Category: Metabolic

Summary
A triglyceride (TG, triacylglycerol, TAG, or triacylglyceride) is an ester derived from glycerol and three fatty acids. Triglycerides are the main constituents of body fat in humans and other animals, as well as vegetable fat. They are also present in the blood to enable the bidirectional transference of adipose fat and blood glucose from the liver, and are a major component of human skin oils (Wikipedia). De novo biosynthesis of triglycerides is also known as the phosphatidic acid pathway, and it is mainly associated with the liver and adipose tissue. All membrane-localized enzymes are coloured dark green in the image. First, dihydroxyacetone phosphate (or glycerone phosphate) from glycolysis is used by the cytosolic enzyme glycerol-3-phosphate dehydrogenase [NAD(+)] to synthesize sn-glycerol 3-phosphate. Second, the mitochondrial outer membrane enzyme glycerol-3-phosphate acyltransferase esterifies an acyl-group to the sn-1 position of sn-glycerol 3-phosphate to form 1-acyl-sn-glycerol 3-phosphate (lysophosphatidic acid or LPA). The next three steps are localized to the endoplasmic reticulum membrane. The enzyme 1-acyl-sn-glycerol-3-phosphate acyltransferase converts LPA into phosphatidic acid (1,2-diacyl-sn-glycerol 3-phosphate) by esterifying an acyl-group to the sn-2 position of the glycerol backbone. Next, magnesium-dependent phosphatidate phosphatase catalyzes the conversion of phosphatidic acid into diacylglycerol. Last, the enzyme diacylglycerol O-acyltransferase synthesizes triacylglycerol from diacylglycerol and a fatty acyl-CoA.

Proteins
Diacylglycerol O-acyltransferase 1 (Dgat1, Q9Z2A7); Glycerol-3-phosphate acyltransferase 1, mitochondrial (Gpam, Q61586); Phosphatidate phosphatase LPIN1 (Lpin1, Q91ZP3); 1-acyl-sn-glycerol-3-phosphate acyltransferase beta (Agpat2, Q8K3K7); Glycerol-3-phosphate dehydrogenase [NAD(+)], cytoplasmic (Gpd1, P13707)

Metabolites
Anteisopentacosanoyl-CoA; Coenzyme A; DG(19:0/a-25:0/0:0); Dihydroxyacetone phosphate; Glycerol 3-phosphate; Hydrogen Ion; Isopentadecanoyl-CoA; LPA(19:0/0:0); NAD; NADH; Nonadecanoyl-CoA; PA(19:0/a-25:0); Phosphate; TG(19:0/a-25:0/i-15:0); Water

Steps
1. NADH + Dihydroxyacetone phosphate + Hydrogen Ion => NAD + Glycerol 3-phosphate; catalyst: Glycerol-3-phosphate dehydrogenase [NAD(+)], cytoplasmic (Gpd1)
2. Nonadecanoyl-CoA + Glycerol 3-phosphate => Coenzyme A + LPA(19:0/0:0); catalyst: Glycerol-3-phosphate acyltransferase 1, mitochondrial (Gpam)
3. Transport: LPA(19:0/0:0) [Mitochondrial Outer Membrane] => LPA(19:0/0:0) [Endoplasmic Reticulum Membrane]
4. Anteisopentacosanoyl-CoA + LPA(19:0/0:0) => Coenzyme A + PA(19:0/a-25:0); catalyst: 1-acyl-sn-glycerol-3-phosphate acyltransferase beta (Agpat2)
5. Water + PA(19:0/a-25:0) => DG(19:0/a-25:0/0:0) + Phosphate; catalyst: Phosphatidate phosphatase LPIN1 (Lpin1)
6. DG(19:0/a-25:0/0:0) + Isopentadecanoyl-CoA => TG(19:0/a-25:0/i-15:0) + Coenzyme A; catalyst: Diacylglycerol O-acyltransferase 1 (Dgat1)

Linked pathways
Glycolysis via Dihydroxyacetone phosphate